One subsystem of iZM4_478 (danlab-uw/zmRBA), a genome-scale metabolic model of Zymomonas mobilis subsp. mobilis ZM4 = ATCC 31821: 14 reactions and 15 genes.

- L-Aspartate + ATP <-> 4-Phospho-L-aspartate + ADP in the cytoplasm. aspartate kinase (EC 2.7.2.4), encoded by ZMO1653.
- L-Aspartate 4-semialdehyde + NADP+ + Phosphate <-> 4-Phospho-L-aspartate + H+ + NADPH in the cytoplasm. aspartate-semialdehyde dehydrogenase (EC 1.2.1.11), encoded by ZMO1407.
- L-Homoserine + NADP+ <-> L-Aspartate 4-semialdehyde + H+ + NADPH in the cytoplasm. homoserine dehydrogenase (NADPH) (EC 1.1.1.3), encoded by ZMO0483.
- L-Aspartate 4-semialdehyde + Pyruvate -> 2,3-Dihydrodipicolinate + 2 H2O + H+ in the cytoplasm. dihydrodipicolinate synthase (EC 4.3.3.7), encoded by ZMO0720 or ZMO1853.
- 2,3-Dihydrodipicolinate + H+ + NADPH -> NADP+ + 2,3,4,5-Tetrahydrodipicolinate in the cytoplasm. dihydrodipicolinate reductase (NADPH) (EC 1.17.1.8), encoded by ZMO0707.
- H2O + Succinyl-CoA + 2,3,4,5-Tetrahydrodipicolinate -> CoA + N-Succinyl-2-L-amino-6-oxoheptanedioate in the cytoplasm. tetrahydrodipicolinate succinylase (EC 2.3.1.117), encoded by ZMO0431.
- 2-Oxoglutarate + N-Succinyl-LL-2,6-diaminoheptanedioate <-> L-Glutamate + N-Succinyl-2-L-amino-6-oxoheptanedioate in the cytoplasm. succinyldiaminopimelate transaminase (EC 2.6.1.17), encoded by ZMO0408.
- ATP + L-Homoserine -> ADP + H+ + O-Phospho-L-homoserine in the cytoplasm. homoserine kinase (EC 2.7.1.39), encoded by ZMO1600.
- H2O + O-Phospho-L-homoserine -> Phosphate + L-Threonine in the cytoplasm. threonine synthase (EC 4.2.3.1), encoded by ZMO1891.
- L-Threonine -> Acetaldehyde + Glycine in the cytoplasm. Threonine aldolase (EC 4.1.2.5), encoded by ZMO1201 or ZMO1347.
- H2O + N-Succinyl-LL-2,6-diaminoheptanedioate -> LL-2,6-Diaminoheptanedioate + Succinate in the cytoplasm. succinyl-diaminopimelate desuccinylase (EC 3.5.1.18), encoded by ZMO1632.
- LL-2,6-Diaminoheptanedioate <-> meso-2,6-Diaminoheptanedioate in the cytoplasm. diaminopimelate epimerase (EC 5.1.1.7), encoded by ZMO1072.
- meso-2,6-Diaminoheptanedioate + H+ -> CO2 + L-Lysine in the cytoplasm. diaminopimelate decarboxylase (EC 4.1.1.20), encoded by ZMO1768.
- L-Allo-threonine -> Acetaldehyde + Glycine in the cytoplasm. L-allo-Threonine Aldolase (EC 4.1.2.5), encoded by ZMO1201 or ZMO1347.

Genes: ZMO1407, ZMO1653, ZMO1768, ZMO1072, ZMO0707, ZMO0720, ZMO1853, ZMO0483, ZMO1600, ZMO1632, ZMO0408, ZMO0431, ZMO1201, ZMO1347, ZMO1891

Subsystem: Threonine and Lysine Metabolism